A KEGG organism pathway
Organism: Amycolatopsis mediterranei RB (Prokaryotes > Bacteria > Actinomycetota > Amycolatopsis)
Projected from a reference pathway through KEGG orthologs, so not all of it need apply to this organism.

[Reactions]
1D-myo-Inositol 3-phosphate => myo-Inositol. 1D-myo-Inositol 3-phosphate + H2O <=> myo-Inositol + Orthophosphate (R01187, EC 3.1.3.25). Catalysed by myo-inositol-1(or 4)-monophosphatase: suhB (B737_2576), suhB (B737_4007), suhB (B737_0512), suhB (B737_8217).
1-Phosphatidyl-D-myo-inositol => Inositol 1-phosphate. 1-Phosphatidyl-D-myo-inositol + H2O <=> Inositol 1-phosphate + 1,2-Diacyl-sn-glycerol (R03332, EC 3.1.4.3). Catalysed by phospholipase C: plcC (B737_3193), plcC (B737_7478), plcC (B737_8828).
Inositol 1-phosphate => myo-Inositol. Inositol 1-phosphate + H2O <=> myo-Inositol + Orthophosphate (R01185, EC 3.1.3.25). Catalysed by myo-inositol-1(or 4)-monophosphatase: suhB.
myo-Inositol <=> 2,4,6/3,5-Pentahydroxycyclohexanone. myo-Inositol + NAD+ <=> 2,4,6/3,5-Pentahydroxycyclohexanone + NADH + H+ (R01183, EC 1.1.1.18). Catalysed by myo-inositol 2-dehydrogenase / D-chiro-inositol 1-dehydrogenase: iolG (B737_1877).
2,4,6/3,5-Pentahydroxycyclohexanone <=> 3D-3,5/4-Trihydroxycyclohexane-1,2-dione. 2,4,6/3,5-Pentahydroxycyclohexanone <=> 3D-3,5/4-Trihydroxycyclohexane-1,2-dione + H2O (R02782, EC 4.2.1.44). Catalysed by inosose dehydratase: iolE (B737_1875), iolE (B737_7141).
3D-3,5/4-Trihydroxycyclohexane-1,2-dione => 5-Deoxy-D-glucuronate. 3D-3,5/4-Trihydroxycyclohexane-1,2-dione + H2O <=> 5-Deoxy-D-glucuronate (R08603, EC 3.7.1.22). Catalysed by 3D-(3,5/4)-trihydroxycyclohexane-1,2-dione acylhydrolase (decyclizing): iolD (B737_1867).
5-Deoxy-D-glucuronate <=> 2-Deoxy-5-keto-D-gluconic acid (R08503, EC 5.3.1.30). Catalysed by 5-deoxy-glucuronate isomerase: iolB (B737_1869).
2-Deoxy-5-keto-D-gluconic acid => 2-Deoxy-5-keto-D-gluconic acid 6-phosphate. 2-Deoxy-5-keto-D-gluconic acid + ATP <=> 2-Deoxy-5-keto-D-gluconic acid 6-phosphate + ADP (R05661, EC 2.7.1.92). Catalysed by 5-dehydro-2-deoxygluconokinase: iolC (B737_1871).
3-Oxopropanoate => Acetyl-CoA. 3-Oxopropanoate + CoA + NAD+ <=> Acetyl-CoA + CO2 + NADH + H+ (R00705, EC 1.2.1.18, 1.2.1.27). Catalysed by malonate-semialdehyde dehydrogenase (acetylating) / methylmalonate-semialdehyde dehydrogenase: mmsA (B737_3013), mmsA (B737_6536).
3-Oxopropanoate => Acetyl-CoA. 3-Oxopropanoate + CoA + NADP+ <=> Acetyl-CoA + CO2 + NADPH + H+ (R00706, EC 1.2.1.18). Catalysed by malonate-semialdehyde dehydrogenase (acetylating) / methylmalonate-semialdehyde dehydrogenase: mmsA.
Glycerone phosphate => D-Glyceraldehyde 3-phosphate. D-Glyceraldehyde 3-phosphate <=> Glycerone phosphate (R01015, EC 5.3.1.1). Catalysed by triosephosphate isomerase (TIM): tpiA (B737_2773).
1D-myo-Inositol 3-phosphate => 1-Phosphatidyl-1D-myo-inositol 3-phosphate. 1D-myo-Inositol 3-phosphate + CDP-diacylglycerol <=> 1-Phosphatidyl-1D-myo-inositol 3-phosphate + CMP (R13328, EC 2.7.8.-). Catalysed by phosphatidylinositol phosphate synthase: pgsA (B737_5261).
myo-Inositol 4-phosphate => myo-Inositol. myo-Inositol 4-phosphate + H2O <=> myo-Inositol + Orthophosphate (R01186, EC 3.1.3.25). Catalysed by myo-inositol-1(or 4)-monophosphatase: suhB.
Phytic acid => D-myo-Inositol 1,2,4,5,6-pentakisphosphate. Phytic acid + H2O <=> D-myo-Inositol 1,2,4,5,6-pentakisphosphate + Orthophosphate (R03371, EC 3.1.3.8). Catalysed by 3-phytase: B737_2256.
D-Glucose 6-phosphate <=> 1D-myo-Inositol 3-phosphate (R07324, EC 5.5.1.4). Catalysed by myo-inositol-1-phosphate synthase: B737_9147.
1D-chiro-Inositol <=> 1-Keto-D-chiro-inositol. 1D-chiro-Inositol + NAD+ <=> 1-Keto-D-chiro-inositol + NADH + H+ (R09951, EC 1.1.1.369). Catalysed by myo-inositol 2-dehydrogenase / D-chiro-inositol 1-dehydrogenase: iolG.

[Other genes on the map]
B737_5860: phosphoesterase [K21302; EC 3.1.3.64]

The pathway described above: Inositol phosphate metabolism - Amycolatopsis mediterranei RB
KEGG pathway amz00562
Class: Metabolism > Carbohydrate metabolism
